Monobactam biosynthesis - Chlamydia trachomatis G/11074
KEGG pathway ctn00261
Organism: Chlamydia trachomatis G/11074 (Prokaryotes > Bacteria > Chlamydiota > Chlamydia)
Derived from the reference map by orthology, which does not show that the pathway is active here.
Class: Metabolism > Biosynthesis of other secondary metabolites

Monobactams are beta-lactam antibiotics containing a monocyclic beta-lactam nucleus, which is structurally different from penicillin and cephalosporin core structures with another fused ring. This diagram shows biosynthesis of nocardicin A, a naturally occurring monobactam, via the pentapeptide formed by condensation of L-4-hydroxyphenylglycine (L-pHPG), L-arginine and L-serine. Other naturally occurring monobactams are also shown but the biosynthetic pathway is not yet fully characterized. Sulfazecin and other 3-aminomonobactamic acid derivatives are derived from serine or threonine, and tabtoxinine-beta-lactam is a phytotoxin. Aztreonam, a synthetic monobactam originally isolated as SQ 26,180 from Chromobacterium violaceum, is the first clinically used monobactam.

Reactions
* L-Aspartate => 4-Phospho-L-aspartate. ATP + L-Aspartate <=> ADP + 4-Phospho-L-aspartate (R00480, EC 2.7.2.4). Catalysed by aspartate kinase: G11074_01875.
* Pyruvate + L-Aspartate 4-semialdehyde => (2S,4S)-4-Hydroxy-2,3,4,5-tetrahydrodipicolinate. L-Aspartate 4-semialdehyde + Pyruvate <=> (2S,4S)-4-Hydroxy-2,3,4,5-tetrahydrodipicolinate + H2O (R10147, EC 4.3.3.7). Catalysed by 4-hydroxy-tetrahydrodipicolinate synthase: G11074_01870.
* (2S,4S)-4-Hydroxy-2,3,4,5-tetrahydrodipicolinate => 2,3,4,5-Tetrahydrodipicolinate. 2,3,4,5-Tetrahydrodipicolinate + NAD+ + H2O <=> (2S,4S)-4-Hydroxy-2,3,4,5-tetrahydrodipicolinate + NADH + H+ (R04198, EC 1.17.1.8). Catalysed by 4-hydroxy-tetrahydrodipicolinate reductase: G11074_01885.
* (2S,4S)-4-Hydroxy-2,3,4,5-tetrahydrodipicolinate => 2,3,4,5-Tetrahydrodipicolinate. 2,3,4,5-Tetrahydrodipicolinate + NADP+ + H2O <=> (2S,4S)-4-Hydroxy-2,3,4,5-tetrahydrodipicolinate + NADPH + H+ (R04199, EC 1.17.1.8). Catalysed by 4-hydroxy-tetrahydrodipicolinate reductase: G11074_01885.

Other genes on the map
* G11074_01880: aspartate-semialdehyde dehydrogenase [K00133; EC 1.2.1.11]
